Path2Models BMID000000140779: Reactions with no subsystem (part 2 of 6)
Organism: Shewanella halifaxensis (strain HAW-EB4)
864 reactions and 720 genes.

150. MNXR63485_i, EC 1.97.1.3
   AH2 + poly(sulfide) macromolecule <=> poly(sulfide) macromolecule + hydrogen sulfide + an oxidized electron acceptor  (intracellular)
   Genes: MetaCyc_GH1X_307_MONOMER or MetaCyc_GH1X_566_MONOMER or MetaCyc_GH1X_582_MONOMER or MetaCyc_GH1X_3225_MONOMER

151. MNXR61909_i, EC 1.3.99.-
   crotonobetainyl-CoA + AH2 <=> gamma-butyrobetainyl-CoA + an oxidized electron acceptor  (intracellular)
   Genes: MetaCyc_GH1X_225_MONOMER

152. MNXR63868_i, EC 2.8.3.-
   4-(trimethylammonio)butanoate + L-carnitinyl-CoA <=> (R)-carnitine + gamma-butyrobetainyl-CoA  (intracellular)
   Genes: MetaCyc_GH1X_226_MONOMER

153. MNXR62007_i, EC 6.2.1.-
   diphosphate(3-) + AMP + L-carnitinyl-CoA <=> CoA + (R)-carnitine + ATP  (intracellular)
   Genes: MetaCyc_GH1X_227_MONOMER

154. donor:hydrogen-peroxide oxidoreductase (MNXR59494_i), EC 1.11.1.16, 1.11.1.21, 1.11.1.7
   2 H2O + an oxidized electron acceptor <=> hydrogen peroxide + AH2  (intracellular)
   Genes: MetaCyc_GH1X_1950_MONOMER
   KEGG R03532

155. MNXR62055_i, EC 1.14.-.-
   H2O + 3-demethylubiquinol-8 + an oxidized electron acceptor <=> 5-methoxy-2-methyl-3-octaprenylhydroquinone + AH2 + dioxygen  (intracellular)
   Genes: MetaCyc_GH1X_3332_MONOMER

156. MNXR36762_i, EC 2.1.1.201
   H(+) + 5-methoxy-2-methyl-3-octaprenylhydroquinone + S-adenosyl-L-homocysteine <=> S-adenosyl-L-methionine + 6-methoxy-2-octaprenylhydroquinone  (intracellular)
   Genes: MetaCyc_GH1X_4002_MONOMER

157. MNXR36761_i, EC 1.14.13.-
   H2O + NADP(+) + 6-methoxy-2-octaprenylhydroquinone <=> H(+) + 2-methoxy-6-(all-trans-octaprenyl)phenol + dioxygen + NADPH  (intracellular)
   Genes: MetaCyc_GH1X_3497_MONOMER

158. superoxide:superoxide oxidoreductase (MNXR4893_i), EC 1.15.1.1
   2 H(+) + 2 superoxide <=> hydrogen peroxide + dioxygen  (intracellular)
   Genes: MetaCyc_GH1X_2422_MONOMER
   KEGG R00275

159. MNXR61914_i, EC 1.9.3.1
   2 H2O + 4 ferricytochrome c <=> 4 a reduced c-type cytochrome + dioxygen  (intracellular)
   Genes: MetaCyc_GH1X_259_MONOMER or MetaCyc_GH1X_2282_MONOMER or MetaCyc_GH1X_2283_MONOMER or MetaCyc_GH1X_2285_MONOMER or MetaCyc_GH1X_261_MONOMER or MetaCyc_GH1X_262_MONOMER

160. MNXR63084_i
   a reduced c-type cytochrome + an oxidized cytochrome c554 <=> a reduced cytochrome c554 + ferricytochrome c  (intracellular)

161. MNXR62050_i, EC 1.7.2.5
   H2O + 2 ferricytochrome c + dinitrogen oxide <=> 2 H(+) + 2 a reduced c-type cytochrome + 2 nitric oxide  (intracellular)
   Genes: MetaCyc_GH1X_3862_MONOMER or MetaCyc_GH1X_3863_MONOMER or MetaCyc_GH1X_3673_MONOMER

162. MNXR61920_i, EC 1.1.2.4
   2 H(+) + 2 a reduced c-type cytochrome + pyruvate <=> 2 ferricytochrome c + (R)-lactate  (intracellular)
   Genes: MetaCyc_GH1X_1765_MONOMER

163. MNXR62554_i, EC 1.7.2.4
   H2O + 2 ferricytochrome c + dinitrogen <=> 2 H(+) + 2 a reduced c-type cytochrome + dinitrogen oxide  (intracellular)

164. MNXR62051_i, EC 1.7.2.1
   H2O + nitric oxide + ferricytochrome c <=> 2 H(+) + nitrite + a reduced c-type cytochrome  (intracellular)

165. MNXR61471_i, EC 1.7.2.2
   7 H(+) + nitrite + 6 a reduced c-type cytochrome <=> NH4(+) + 2 H2O + 6 ferricytochrome c  (intracellular)
   Genes: MetaCyc_GH1X_902_MONOMER or MetaCyc_GH1X_1292_MONOMER or MetaCyc_GH1X_3018_MONOMER or MetaCyc_GH1X_3020_MONOMER

166. MNXR63083_i, EC 1.7.2.-
   3 H(+) + a reduced c-type cytochrome + nitric oxide <=> ferricytochrome c + hydroxylamine  (intracellular)

167. MNXR61976_i, EC 1.7.2.-
   H2O + 2 ferricytochrome c + hydroxylamine <=> 5 H(+) + nitrite + 2 a reduced c-type cytochrome  (intracellular)

168. MNXR61915_i, EC 1.11.1.5
   2 H2O + 2 ferricytochrome c <=> 2 a reduced c-type cytochrome + hydrogen peroxide  (intracellular)
   Genes: MetaCyc_GH1X_2498_MONOMER

169. MNXR63940_i, EC 1.7.99.4
   nitrite + H2O + L-glutamine residue <=> an ubiquinol + nitrate  (intracellular)
   Genes: MetaCyc_GH1X_181_MONOMER or MetaCyc_GH1X_182_MONOMER or MetaCyc_GH1X_728_MONOMER or MetaCyc_GH1X_729_MONOMER or MetaCyc_GH1X_731_MONOMER or MetaCyc_GH1X_3533_MONOMER or MetaCyc_GH1X_3561_MONOMER or MetaCyc_GH1X_184_MONOMER or MetaCyc_GH1X_3391_MONOMER or MetaCyc_GH1X_3560_MONOMER or MetaCyc_GH1X_3563_MONOMER

170. MNXR63984_i
   H(+) + an ubiquinol + (S)-1-pyrroline-5-carboxylate <=> L-proline + L-glutamine residue  (intracellular)
   Genes: MetaCyc_GH1X_3703_MONOMER

171. MNXR63948_i, EC 1.3.5.2, 1.3.99.11
   (S)-dihydroorotate + L-glutamine residue <=> an ubiquinol + orotate  (intracellular)
   Genes: MetaCyc_GH1X_2448_MONOMER

172. MNXR62045_i, EC 1.6.5.3
   5 H(+) + NADH(2-) + L-glutamine residue <=> 4 H(+) + an ubiquinol + NAD(+)  (intracellular)
   Genes: MetaCyc_GH1X_3480_MONOMER

173. MNXR64189_i, EC 1.3.5.1
   succinate(2-) + L-glutamine residue <=> an ubiquinol + fumarate(2-)  (intracellular)
   Genes: MetaCyc_GH1X_2585_MONOMER

174. MNXR63900_i, EC 1.1.5.3
   L-glutamine residue + sn-glycerol 3-phosphate(2-) <=> an ubiquinol + glycerone phosphate  (intracellular)

175. MNXR21689_i
   fluoroacetaldehyde + glycerone phosphate <=> 5-fluoro-5-deoxy-d-ribulose-1-phosphate  (intracellular)

176. MNXR21688_i, EC 5.3.1.-
   5-fluoro-5-deoxy-D-ribose-1-phosphate <=> 5-fluoro-5-deoxy-d-ribulose-1-phosphate  (intracellular)

177. MNXR22505_i, EC 4.3.2.1
   L-canavanine + fumarate(2-) <=> canavaninosuccinate  (intracellular)
   Genes: MetaCyc_GH1X_4222_MONOMER

178. MNXR52112_i, EC 1.3.5.4
   succinate(2-) + a menaquinone <=> a menaquinol + fumarate(2-)  (intracellular)
   Genes: MetaCyc_GH1X_857_MONOMER or MetaCyc_GH1X_2182_MONOMER or MetaCyc_GH1X_4024_MONOMER or MetaCyc_GH1X_4027_MONOMER

179. MNXR61451_i, EC 1.12.5.1
   H2 + a menaquinone <=> a menaquinol  (intracellular)
   Genes: MetaCyc_GH1X_2347_MONOMER

180. MNXR62553_i, EC 1.7.5.2
   H2O + dinitrogen oxide + a menaquinone <=> 2 nitric oxide + a menaquinol  (intracellular)
   Genes: MetaCyc_GH1X_3862_MONOMER

181. MNXR63898_i, EC 1.12.99.6
   2 H(+) + H2 + a menaquinone <=> 2 H(+) + a menaquinol  (intracellular)
   Genes: MetaCyc_GH1X_2348_MONOMER

182. MNXR52426_i, EC 1.7.5.1
   2 H(+) + nitrite + H2O + a menaquinone <=> 2 H(+) + nitrate + a menaquinol  (intracellular)
   Genes: MetaCyc_GH1X_181_MONOMER or MetaCyc_GH1X_182_MONOMER or MetaCyc_GH1X_728_MONOMER or MetaCyc_GH1X_731_MONOMER or MetaCyc_GH1X_3533_MONOMER or MetaCyc_GH1X_3561_MONOMER

183. MNXR52433_i, EC 1.7.2.3
   H2O + trimethylamine + a menaquinone <=> H(+) + a menaquinol + trimethylamine N-oxide  (intracellular)
   Genes: MetaCyc_GH1X_3535_MONOMER

184. MNXR52032_i, EC 1.8.5.3
   H2O + dimethyl sulfide + a menaquinone <=> a menaquinol + dimethyl sulfoxide  (intracellular)
   Genes: MetaCyc_GH1X_408_MONOMER or MetaCyc_GH1X_409_MONOMER or MetaCyc_GH1X_410_MONOMER or MetaCyc_GH1X_3025_MONOMER or MetaCyc_GH1X_3026_MONOMER

185. MNXR63934_i, EC 1.3.5.3
   protoporphyrinogen(2-) + 3 a menaquinone <=> 3 a menaquinol + Protoporphyrin  (intracellular)
   Genes: MetaCyc_GH1X_22_MONOMER

186. MNXR52452_i, EC 1.1.5.4
   a menaquinol + oxaloacetate <=> a menaquinone + (S)-malate  (intracellular)

187. MNXR37177_i, EC 1.1.5.4
   a quinone + (S)-malate <=> a quinol + oxaloacetate  (intracellular)
   Genes: MetaCyc_GH1X_919_MONOMER

188. NADPH:quinone oxidoreductase (MNXR60400_i), EC 1.6.5.10, 1.6.5.2
   H(+) + a quinone + NADPH <=> a quinol + NADP(+)  (intracellular)
   Genes: MetaCyc_GH1X_333_MONOMER or MetaCyc_GH1X_1290_MONOMER or MetaCyc_GH1X_2059_MONOMER or MetaCyc_GH1X_3609_MONOMER
   KEGG R07359

189. 3-succinoylsemialdehyde-pyridine dehydrogenase (MNXR61357_i), EC 1.2.1.83
   2 H(+) + NADPH + 4-oxo-4-(pyridin-3-yl)butanoate <=> 4-oxo-4-(pyridin-3-yl)butanal + H2O + NADP(+)  (intracellular)
   KEGG R10105

190. pesudooxynicotine oxidase (MNXR61355_i), EC 1.4.3.24
   H2O + dioxygen + pseudooxynicotine <=> 4-oxo-4-(pyridin-3-yl)butanal + hydrogen peroxide + methylammonium  (intracellular)
   KEGG R10103

191. MNXR62581_i, EC 1.6.5.2
   H(+) + plastoquinone-9 + NADPH <=> plastoquinol-9 + NADP(+)  (intracellular)

192. MNXR63636_i, EC 1.2.1.76
   H(+) + NADPH + succinyl-CoA <=> CoA + 4-oxobutanoate + NADP(+)  (intracellular)
   Genes: MetaCyc_GH1X_1017_MONOMER

193. MNXR24381_i, EC 1.3.1.-
   a (1'-hydroxy-3',5'-dioxo-2'-(3''-oxobutanoyl)cyclohexyl)-3,5-dioxohexanethioate-[PKS-acp] + NADPH <=> a (1',5'-dihydroxy-3'-oxo-2'-(3''-oxobutanoyl)cyclohexyl)-3,5-dioxohexanethioate-[PKS-acp] + NADP(+)  (intracellular)
   Genes: MetaCyc_GH1X_836_MONOMER

194. MNXR5632_i, EC 1.1.1.-, 1.1.1.42
   H(+) + oxalatosuccinate(3-) + NADPH <=> D-threo-isocitrate(3-) + NADP(+)  (intracellular)
   Genes: MetaCyc_GH1X_1777_MONOMER

195. MNXR3074_i, EC 4.1.3.1
   D-threo-isocitrate(3-) <=> succinate(2-) + glyoxylate  (intracellular)
   Genes: MetaCyc_GH1X_2339_MONOMER

196. glycine:NAD+ oxidoreductase (deaminating) (MNXR7278_i), EC 1.4.1.1, 1.4.1.10
   H2O + glycine + NAD(+) <=> H(+) + NADH(2-) + NH4(+) + glyoxylate  (intracellular)
   Genes: MetaCyc_GH1X_3493_MONOMER
   KEGG R00365

197. MNXR62931_i, EC 1.4.3.19
   H(+) + 2-iminoacetate + H2O <=> NH4(+) + glyoxylate  (intracellular)

198. MNXR24226_i
   H(+) + NH4(+) <=> NH4(+)  (intracellular)

199. MNXR63351_i
   2 H(+) + H2O + dioxygen + 4-Imidazolone-5-propanoate <=> NH4(+) + formate + 4-oxoglutaramate  (intracellular)

200. GTP 7,8-8,9-dihydrolase (MNXR2834_i), EC 3.5.4.16
   H2O + GTP <=> H(+) + formate + 7,8-dihydroneopterin 3'-triphosphate(4-)  (intracellular)
   Genes: MetaCyc_GH1X_428_MONOMER
   KEGG R00424

201. Formyl-L-methionyl peptide amidohydrolase (MNXR7342_i), EC 3.5.1.88
   H2O + formyl-L-methionyl peptide <=> H(+) + formate + methionyl peptide  (intracellular)
   Genes: MetaCyc_GH1X_27_MONOMER or MetaCyc_GH1X_1958_MONOMER
   KEGG R05635

202. MNXR22864_i
   H2O + formyl-isoglutamine <=> formate + L-isoglutamine  (intracellular)

203. MNXR22038_i
   H(+) + a reduced hydrogenase 3 + CO(2) <=> an oxidized hydrogenase 3 + formate  (intracellular)
   Genes: MetaCyc_GH1X_103_MONOMER or MetaCyc_GH1X_111_MONOMER or MetaCyc_GH1X_115_MONOMER or MetaCyc_GH1X_119_MONOMER or MetaCyc_GH1X_503_MONOMER or MetaCyc_GH1X_504_MONOMER or MetaCyc_GH1X_677_MONOMER or MetaCyc_GH1X_823_MONOMER or MetaCyc_GH1X_1441_MONOMER or MetaCyc_GH1X_4146_MONOMER or MetaCyc_GH1X_4155_MONOMER

204. MNXR62576_i
   2 H(+) + a reduced hydrogenase 3 <=> an oxidized hydrogenase 3 + H2  (intracellular)

205. hydrogen:NAD+, ferredoxin oxidoreductase (MNXR57497_i), EC 1.12.1.4
   5 H(+) + NADH(2-) + 2 reduced ferredoxin <=> 2 oxidized ferredoxin + NAD(+) + 2 H2  (intracellular)
   Genes: MetaCyc_GH1X_1440_MONOMER
   KEGG R09508

206. L-glutamate:ferredoxin oxidoreductase (deaminating) (MNXR61343_i), EC 1.4.7.1
   3 H(+) + NH4(+) + 2 reduced ferredoxin + 2-oxoglutarate <=> 2 oxidized ferredoxin + H2O + L-glutamate  (intracellular)
   Genes: MetaCyc_GH1X_655_MONOMER or MetaCyc_GH1X_1074_MONOMER or MetaCyc_GH1X_2576_MONOMER or MetaCyc_GH1X_3419_MONOMER or MetaCyc_GH1X_1075_MONOMER
   KEGG R10086

207. MNXR61480_i, EC 1.2.7.3
   CO(2) + 2 reduced ferredoxin + succinyl-CoA <=> CoA + 2 oxidized ferredoxin + 2-oxoglutarate  (intracellular)

208. MNXR61625_i
   CoA + 2-oxoglutarate + NAD(+) <=> NADH(2-) + CO(2) + succinyl-CoA  (intracellular)
   Genes: MetaCyc_GH1X_2580_MONOMER

209. MNXR63343_i, EC 2.3.1.109
   H(+) + N(2)-succinyl-L-ornithinate(1-) + CoA <=> L-ornithinium(1+) + succinyl-CoA  (intracellular)
   Genes: MetaCyc_GH1X_3727_MONOMER

210. MNXR61879_i, EC 2.3.1.109
   H(+) + CoA + N(2)-(3-carboxylatopropionyl)-L-arginine(1-) <=> L-argininium(1+) + succinyl-CoA  (intracellular)
   Genes: MetaCyc_GH1X_3727_MONOMER

211. MNXR61836_i, EC 2.3.1.37
   H(+) + glycine + succinyl-CoA <=> CoA + CO(2) + 5-aminolevulinate  (intracellular)
   Genes: MetaCyc_GH1X_4362_MONOMER

212. MNXR61463_i, EC 1.2.4.4
   H(+) + 3-methyl-2-oxobutanoate + an [apo BCAA dehydrogenase E2 protein] N6-lipoyl-L-lysine <=> an [apo BCAA dehydrogenase E2 protein] N6-S-[2-methylpropanoyl]dihydrolipoyl-L-lysine + CO(2)  (intracellular)
   Genes: MetaCyc_GH1X_2320_MONOMER

213. MNXR19382_i, EC 2.3.1.168
   isobutyryl-CoA + an [apo BCAA dehydrogenase E2 protein] N6-dihydrolipoyl-L-lysine <=> an [apo BCAA dehydrogenase E2 protein] N6-S-[2-methylpropanoyl]dihydrolipoyl-L-lysine + CoA  (intracellular)
   Genes: MetaCyc_GH1X_2318_MONOMER

214. MNXR62641_i, EC 2.5.1.3
   2 H(+) + 2-Methyl-4-amino-5-hydroxymethylpyrimidine diphosphate + (R,Z)- 2-(2-carboxy-4-methylthiazol-5(2H)-ylidene)ethyl phosphate <=> diphosphate(3-) + CO(2) + thiamine(1+) monophosphate(2-)  (intracellular)
   Genes: MetaCyc_GH1X_1963_MONOMER

215. MNXR62640_i, EC 2.5.1.3
   2 H(+) + 2-Methyl-4-amino-5-hydroxymethylpyrimidine diphosphate + 2-(2-carboxy-4-methylthiazol-5-yl)ethyl phosphate <=> diphosphate(3-) + CO(2) + thiamine(1+) monophosphate(2-)  (intracellular)
   Genes: MetaCyc_GH1X_1963_MONOMER

216. 3-methyl-2-oxobutanoate:NAD+ oxidoreductase (CoA-mehtylpropanoylating) (MNXR3956_i), EC 1.2.1.25
   CoA + 3-methyl-2-oxobutanoate + NAD(+) <=> NADH(2-) + CO(2) + isobutyryl-CoA  (intracellular)
   Genes: MetaCyc_GH1X_2319_MONOMER
   KEGG R01210

217. MNXR20389_i, EC 1.4.4.2
   glycine + a [glycine-cleavage complex H protein] N6-lipoyl-L-lysine <=> a [glycine-cleavage complex H protein] N6-aminomethyldihydrolipoyl-L-lysine + CO(2)  (intracellular)
   Genes: MetaCyc_GH1X_3495_MONOMER

218. MNXR3069_i, EC 1.1.1.42
   D-threo-isocitrate(3-) + NADP(+) <=> CO(2) + 2-oxoglutarate + NADPH  (intracellular)
   Genes: MetaCyc_GH1X_1777_MONOMER

219. 2-oxoglutarate:oxygen oxidoreductase (decarboxylating, ethylene-forming) (MNXR9562_i), EC 1.13.12.19
   2 H(+) + 2-oxoglutarate + dioxygen <=> 3 CO(2) + H2O + ethene  (intracellular)
   KEGG R09784

220. MNXR62620_i
   2 CO(2) + methanethiol + ethene <=> 4-methylthio-2-oxobutanoate + hydroxyl  (intracellular)

221. MNXR62621_i
   H(+) + Fe(2+) + hydrogen peroxide <=> Fe(3+) + H2O + hydroxyl  (intracellular)

222. MNXR62372_i
   H(+) + 8-oxo-dGTP <=> dGTP(3-) + hydroxyl  (intracellular)

223. MNXR62371_i
   H(+) + 8-oxo-GTP <=> GTP + hydroxyl  (intracellular)

224. MNXR24366_i
   H2O + dGTP(3-) + an oxidized flavodoxin <=> a reduced flavodoxin + GTP  (intracellular)

225. RXN-13991
   a 7,8-dihydroxy-long-chain acyl-[acp]: + dioxygen + a reduced flavodoxin <=> 7-oxoheptanoyl-[acyl-carrier-protein]: + an n-alkanal + 2 H2O + an oxidized flavodoxin  (intracellular)

226. RXN-13834
   acyl-[acyl-carrier protein] + 2 a reduced flavodoxin + 3 dioxygen <=> a pimelyl-[acp] + an n-alkanal + 2 an oxidized flavodoxin + 3 H2O + H(+)  (intracellular)

227. MNXR37414_i, EC 2.3.1.47
   H(+) + a pimelyl-[acp] + L-alanine zwitterion <=> 8-amino-7-oxononanoic acid zwitterion + CO(2) + holo-[acyl-carrier protein]  (intracellular)
   Genes: MetaCyc_GH1X_2568_MONOMER

228. MNXR37201_i, EC 2.3.1.-
   holo-[acyl-carrier protein] + Kdo2-lipid A(6-) <=> (KDO)2-(lauroyl)-lipid IVA + a myristoyl-[acp]  (intracellular)
   Genes: MetaCyc_GH1X_1874_MONOMER

229. MNXR37202_i, EC 2.3.1.-
   (KDO)2-(palmitoleoyl-myristoyl)-lipid A + holo-[acyl-carrier protein] <=> a myristoyl-[acp] + (KDO)2-(palmitoleoyl)-lipid IVA  (intracellular)
   Genes: MetaCyc_GH1X_1874_MONOMER

230. MNXR63797_i, EC 2.3.1.41
   H(+) + a myristoyl-[acp] + malonyl-CoA <=> CoA + CO(2) + a 3-oxo-palmitoyl-[acp]  (intracellular)
   Genes: MetaCyc_GH1X_1838_MONOMER or MetaCyc_GH1X_2750_MONOMER or MetaCyc_GH1X_1834_MONOMER or MetaCyc_GH1X_2655_MONOMER

231. MNXR23882_i, EC 1.1.1.100
   H(+) + NADPH + a 3-oxo-palmitoyl-[acp] <=> an (R)-3-hydroxypalmitoyl-[acp] + NADP(+)  (intracellular)
   Genes: MetaCyc_GH1X_1836_MONOMER

232. MNXR20008_i, EC 4.2.1.59
   H2O + a trans hexadecenoyl-[acp] <=> an (R)-3-hydroxypalmitoyl-[acp]  (intracellular)

233. reduced-riboflavin:NADP+ oxidoreductase (MNXR2261_i), EC 1.5.1.30, 1.5.1.41
   2 H(+) + riboflavin + NADPH <=> H(+) + reduced riboflavin + NADP(+)  (intracellular)
   Genes: MetaCyc_GH1X_594_MONOMER or MetaCyc_GH1X_955_MONOMER or MetaCyc_GH1X_3407_MONOMER
   KEGG R05707

234. RXN-14014
   (4S)-4-hydroxy-2,3,4,5-tetrahydro-(2S)-dipicolinate + NADPH + H(+) <=> (S)-2,3,4,5-tetrahydrodipicolinate(2-) + NADP(+) + H2O  (intracellular)
   Genes: MetaCyc_GH1X_3265_MONOMER

235. MNXR37828_i, EC 1.14.13.-
   3 H(+) + NADP(+) + divinyl protochlorophyllide a <=> NADPH + 131-oxo-magnesium-protoporphyrin IX 13-monomethyl ester  (intracellular)

236. MNXR37827_i, EC 1.14.13.-
   3 H(+) + NADP(+) + 131-oxo-magnesium-protoporphyrin IX 13-monomethyl ester <=> NADPH + 131-hydroxy-magnesium-protoporphyrin IX 13-monomethyl ester  (intracellular)

237. MNXR52397_i, EC 1.14.13.-
   H2O + NADPH + magnesium-protoporphyrin IX 13-monomethyl ester <=> 3 H(+) + NADP(+) + 131-hydroxy-magnesium-protoporphyrin IX 13-monomethyl ester  (intracellular)

238. NADPH2:quinone oxidoreductase (MNXR35716_i), EC 1.6.5.5
   a quinone + NADPH <=> NADP(+) + semiquinone  (intracellular)
   Genes: MetaCyc_GH1X_333_MONOMER
   KEGG R02364

239. MNXR61940_i, EC 2.3.1.94
   12 H(+) + 6 NADPH + propanoyl-CoA + 6 (S)-methylmalonyl-CoA <=> 7 CoA + 6 CO(2) + H2O + 6-deoxyerythronolide B + 6 NADP(+)  (intracellular)
   Genes: MetaCyc_GH1X_3108_MONOMER

240. MNXR22425_i, EC 1.14.13.-
   H2O + NADP(+) + erythronolide B <=> H(+) + 6-deoxyerythronolide B + dioxygen + NADPH  (intracellular)

241. RXN-13836
   a 7-hydroxy-long-chain acyl-[acp]: + a reduced flavodoxin + dioxygen <=> a 7,8-dihydroxy-long-chain acyl-[acp]: + an oxidized flavodoxin + H2O  (intracellular)

242. MNXR62120_i
   H2O + 2'-deoxyribonucleoside triphosphate + an oxidized flavodoxin <=> a reduced flavodoxin + ribonucleoside triphosphate  (intracellular)
   Genes: MetaCyc_GH1X_187_MONOMER

243. MNXR24363_i
   H2O + dCTP(3-) + an oxidized flavodoxin <=> a reduced flavodoxin + CTP(3-)  (intracellular)

244. MNXR24364_i
   H2O + an oxidized flavodoxin + dUTP(3-) <=> UTP (3-) + a reduced flavodoxin  (intracellular)

245. MNXR24365_i
   H2O + dATP + an oxidized flavodoxin <=> ATP + a reduced flavodoxin  (intracellular)

246. MNXR49917_i, EC 1.97.1.4
   S-adenosyl-L-methionine + a reduced flavodoxin + a [formate C acetyltransferase]-glycine <=> a [formate C acetyltransferase]-glycin -2-yl radical + a flavodoxin semiquinone + 5'-deoxyadenosine + L-methionine zwitterion  (intracellular)
   Genes: MetaCyc_GH1X_2689_MONOMER

247. MNXR49860_i, EC 2.8.1.-
   H(+) + S-adenosyl-L-homocysteine + 5'-deoxyadenosine + L-methionine zwitterion + an unsulfurated sulfur acceptor + 2-methylthio-N-6-isopentyl adenosine-37 tRNA <=> 2 S-adenosyl-L-methionine + N-6-isopentyl adenosine-37 tRNA + S-sulfanyl-[acceptor]  (intracellular)
   Genes: MetaCyc_GH1X_3334_MONOMER

248. MNXR49618_i
   an L-cysteine desulfurase + S-sulfanyl-[acceptor] <=> an [L-cysteine desulfurase]-S-sulfanyl-L-cysteine + a sulfur acceptor  (intracellular)
   Genes: MetaCyc_GH1X_1624_MONOMER

249. MNXR24160_i, EC 2.8.1.7
   L-cysteine zwitterion + an L-cysteine desulfurase <=> L-alanine zwitterion + an [L-cysteine desulfurase]-S-sulfanyl-L-cysteine  (intracellular)
   Genes: MetaCyc_GH1X_1624_MONOMER

250. MNXR22265_i
   AMP + an L-cysteine desulfurase + a thiocarboxy-adenylated-[ThiS-Protein] <=> an [L-cysteine desulfurase]-S-sulfanyl-L-cysteine + a carboxy-adenylated-[ThiS sulfur-carrier protein]  (intracellular)

251. MNXR22178_i, EC 2.8.1.11
   a carboxy-adenylated small subunit of molybdopterin synthase + an [L-cysteine desulfurase]-S-sulfanyl-L-cysteine <=> a thiocarboxylated small subunit of molybdopterin synthase + AMP + an L-cysteine desulfurase  (intracellular)

252. MNXR63500_i, EC 2.8.1.12
   2 a small subunit of molybdopterin synthase + molybdopterin(3-) <=> 2 a thiocarboxylated small subunit of molybdopterin synthase + precursor Z + H2O  (intracellular)
   Genes: MetaCyc_GH1X_130_MONOMER

253. MNXR9544_i, EC 4.1.99.18
   diphosphate(3-) + precursor Z <=> GTP  (intracellular)
   Genes: MetaCyc_GH1X_126_MONOMER

254. MNXR24016_i
   a ThiI sulfur-carrier protein + AMP + a thiocarboxy-adenylated-[ThiS-Protein] <=> a [ThiI sulfur-carrier protein]-S-sulfanylcysteine + a carboxy-adenylated-[ThiS sulfur-carrier protein]  (intracellular)

255. MNXR49832_i, EC 2.8.1.7
   L-cysteine zwitterion + a [ThiI sulfur-carrier protein]-L-cysteine <=> a [ThiI sulfur-carrier protein]-S-sulfanylcysteine + L-alanine zwitterion  (intracellular)
   Genes: MetaCyc_GH1X_1624_MONOMER

256. MNXR62633_i, EC 2.8.1.7
   H(+) + L-cysteine zwitterion + a sulfur acceptor <=> L-alanine zwitterion + S-sulfanyl-[acceptor]  (intracellular)
   Genes: MetaCyc_GH1X_1624_MONOMER

257. MNXR49040_i, EC 2.8.1.6
   H(+) + biotin + 2 5'-deoxyadenosine + 2 L-methionine zwitterion + an unsulfurated sulfur acceptor <=> dethiobiotin(1-) + 2 S-adenosyl-L-methionine + S-sulfanyl-[acceptor]  (intracellular)
   Genes: MetaCyc_GH1X_1444_MONOMER or MetaCyc_GH1X_2569_MONOMER

258. MNXR62408_i, EC 2.1.1.185
   H(+) + 2-O-methylguanosine2251 in 23S rRNA + S-adenosyl-L-homocysteine <=> guanosine2251 in 23S rRNA + S-adenosyl-L-methionine  (intracellular)
   Genes: MetaCyc_GH1X_3800_MONOMER

259. MNXR62389_i, EC 2.1.1.197
   S-adenosyl-L-homocysteine + malonyl-CoA methyl ester <=> S-adenosyl-L-methionine + malonyl-CoA  (intracellular)

260. MNXR61852_i, EC 6.4.1.2
   H(+) + ADP + phosphate + malonyl-CoA <=> acetyl-CoA(4-) + ATP + bicarbonate  (intracellular)
   Genes: MetaCyc_GH1X_610_MONOMER

261. R07641 (MNXR1067_i), EC 6.3.4.16, 6.3.5.5
   2 H(+) + carbamoyl phosphate(2-) + 2 ADP + phosphate <=> NH4(+) + 2 ATP + bicarbonate  (intracellular)
   Genes: MetaCyc_GH1X_722_MONOMER or MetaCyc_GH1X_3005_MONOMER or MetaCyc_GH1X_3263_MONOMER or MetaCyc_GH1X_3264_MONOMER
   KEGG R07641

262. MNXR61460_i, EC 1.2.1.27
   H(+) + NADH(2-) + bicarbonate + propanoyl-CoA <=> CoA + H2O + 2-methyl-3-oxopropanoate + NAD(+)  (intracellular)
   Genes: MetaCyc_GH1X_1001_MONOMER or MetaCyc_GH1X_2977_MONOMER

263. MNXR21100_i, EC 1.1.1.1
   H(+) + NADH(2-) + 3-methoxy-4-hydroxyphenylglycolaldehyde <=> 3-methoxy-4-hydroxyphenylglycol + NAD(+)  (intracellular)
   Genes: MetaCyc_GH1X_2080_MONOMER or MetaCyc_GH1X_2336_MONOMER

264. MNXR22914_i, EC 1.1.1.1
   H(+) + NADH(2-) + 3-methylthiopropanal <=> 3-methylthiopropanol + NAD(+)  (intracellular)
   Genes: MetaCyc_GH1X_2080_MONOMER or MetaCyc_GH1X_2336_MONOMER

265. Secondary_alcohol:NAD+ oxidoreductase (MNXR8926_i), EC 1.1.1.1, 1.1.1.-
   H(+) + NADH(2-) + ketone <=> a secondary alcohol + NAD(+)  (intracellular)
   Genes: MetaCyc_GH1X_2080_MONOMER or MetaCyc_GH1X_2336_MONOMER
   KEGG R00624

266. Secondary alcohol:NADP+ oxidoreductase (MNXR7089_i), EC 1.1.1.184
   H(+) + NADPH + ketone <=> a secondary alcohol + NADP(+)  (intracellular)
   Genes: MetaCyc_GH1X_2171_MONOMER
   KEGG R03557

267. MNXR61889_i, EC 1.1.1.-
   H(+) + 3-oxo-cholyl-CoA + NADPH <=> choloyl-CoA + NADP(+)  (intracellular)
   Genes: MetaCyc_GH1X_2171_MONOMER

268. MNXR32947_i, EC 1.1.1.213, 1.1.1.270, 1.1.1.50, 1.1.1.53, 1.3.1.20
   H(+) + NADPH + 17beta-hydroxy-5alpha-androstan-3-one <=> NADP(+) + 5alpha-androstane-3alpha,17beta-diol  (intracellular)
   Genes: MetaCyc_GH1X_2171_MONOMER

269. MNXR22342_i, EC 1.1.1.145
   H(+) + NADPH + 3-[(3aS,4S,7aS)-7a-methyl-1,5-dioxo-octahydro-1H-inden-4-yl]propanoyl-CoA <=> 5-hydroxy-3-[(3aS,4S,5R,7aS)-7a-methyl-1,5-dioxo-octahydro-1H-inden-4-yl]propanoyl-CoA + NADP(+)  (intracellular)
   Genes: MetaCyc_GH1X_2917_MONOMER

270. MNXR62680_i, EC 1.3.99.-
   AH2 + (2E)-3-[(3aS,4S,5R,7aS)-5-hydroxy-7a-methyl-1-oxo-octahydro-1H-inden-4-yl]prop-2-enoyl-CoA <=> 5-hydroxy-3-[(3aS,4S,5R,7aS)-7a-methyl-1,5-dioxo-octahydro-1H-inden-4-yl]propanoyl-CoA + an oxidized electron acceptor  (intracellular)
   Genes: MetaCyc_GH1X_2232_MONOMER

271. MNXR62003_i, EC 1.1.99.13
   AH2 + 3'-ketolactose <=> an oxidized electron acceptor + alpha-lactose  (intracellular)

272. ammonia monooxygenase (MNXR61178_i), EC 1.14.99.39
   H2O + hydroxylamine + an oxidized electron acceptor <=> NH4(+) + AH2 + dioxygen  (intracellular)
   KEGG R09519

273. formate:acceptor oxidoreductase (MNXR57340_i), EC 1.1.99.33
   H(+) + formate + an oxidized electron acceptor <=> CO(2) + AH2  (intracellular)
   Genes: MetaCyc_GH1X_103_MONOMER or MetaCyc_GH1X_111_MONOMER or MetaCyc_GH1X_115_MONOMER or MetaCyc_GH1X_119_MONOMER or MetaCyc_GH1X_503_MONOMER or MetaCyc_GH1X_504_MONOMER or MetaCyc_GH1X_677_MONOMER or MetaCyc_GH1X_823_MONOMER or MetaCyc_GH1X_1441_MONOMER or MetaCyc_GH1X_4146_MONOMER or MetaCyc_GH1X_4155_MONOMER
   KEGG R09481

274. MNXR62678_i, EC 1.3.99.-
   3-oxo-23,24-bisnorchol-4-en-22-oyl-CoA + an oxidized electron acceptor <=> 3-oxo-23,24-bisnorchol-4,17(20)-dien-22-oyl-CoA + AH2  (intracellular)

275. MNXR22339_i, EC 4.2.1.-
   3-oxo-23,24-bisnorchol-4,17(20)-dien-22-oyl-CoA + H2O <=> 3-oxo-23,24-bisnorchol-4-en-17-ol-22-oyl-CoA  (intracellular)
   Genes: MetaCyc_GH1X_2195_MONOMER

276. MNXR62679_i, EC 2.3.1.-
   androstenedione + propanoyl-CoA <=> 3-oxo-23,24-bisnorchol-4-en-17-ol-22-oyl-CoA  (intracellular)
   Genes: MetaCyc_GH1X_2198_MONOMER

277. MNXR62673_i, EC 1.3.99.-
   3-oxochol-4-en-24-oyl-CoA + an oxidized electron acceptor <=> 3-oxochol-4,22-dien-24-oyl-CoA + AH2  (intracellular)

278. MNXR22323_i, EC 4.2.1.-
   3-oxochol-4,22-dien-24-oyl-CoA + H2O <=> 22-hydroxy-3-oxochol-4-en-24-oyl-CoA  (intracellular)

279. MNXR22324_i, EC 1.1.1.35
   H(+) + NADH(2-) + 3,22-dioxochol-4-en-24-oyl-CoA <=> NAD(+) + 22-hydroxy-3-oxochol-4-en-24-oyl-CoA  (intracellular)

280. RXN66-478
   phytol + NAD(+) <=> phytenal: C20H38O + NADH(2-) + H(+)  (intracellular)
   Genes: MetaCyc_GH1X_2080_MONOMER or MetaCyc_GH1X_2336_MONOMER

281. 3-Methylbutanol:NAD(P) oxidoreductase (MNXR16261_i), EC 1.1.1.1, 1.1.1.265
   H(+) + NADH(2-) + 3-methylbutanal <=> isoamylol + NAD(+)  (intracellular)
   Genes: MetaCyc_GH1X_2080_MONOMER or MetaCyc_GH1X_2336_MONOMER
   KEGG R05685

282. MNXR22689_i, EC 1.1.1.1
   H(+) + NADH(2-) + 3-indoleglycolaldehyde <=> NAD(+) + indole-3-glycol  (intracellular)
   Genes: MetaCyc_GH1X_2080_MONOMER or MetaCyc_GH1X_2336_MONOMER

283. MNXR22890_i, EC 1.1.1.1
   H(+) + NADH(2-) + isobutyraldehyde <=> isobutanol + NAD(+)  (intracellular)
   Genes: MetaCyc_GH1X_2080_MONOMER or MetaCyc_GH1X_2336_MONOMER

284. MNXR22908_i, EC 1.1.1.1
   H(+) + NADH(2-) + 2-methylbutanal <=> 2-methylbutan-1-ol + NAD(+)  (intracellular)
   Genes: MetaCyc_GH1X_2080_MONOMER or MetaCyc_GH1X_2336_MONOMER

285. MNXR21032_i, EC 1.1.1.1
   H(+) + NADH(2-) + (5-hydroxyindol-3-yl)acetaldehyde <=> NAD(+) + 5-hydroxytryptophol  (intracellular)
   Genes: MetaCyc_GH1X_2080_MONOMER or MetaCyc_GH1X_2336_MONOMER

286. MNXR21033_i, EC 2.8.2.1
   H(+) + 5-hydroxytryptophol sulfate + adenosine 3',5'-bisphosphate <=> 3'-phosphoadenosine-5'-phosphosulfate + 5-hydroxytryptophol  (intracellular)
   Genes: MetaCyc_GH1X_235_MONOMER or MetaCyc_GH1X_240_MONOMER or MetaCyc_GH1X_1704_MONOMER

287. MNXR62276_i, EC 2.8.2.1
   H(+) + N-acetyl-serotonin sulfate + adenosine 3',5'-bisphosphate <=> 3'-phosphoadenosine-5'-phosphosulfate + N-acetylserotonin  (intracellular)
   Genes: MetaCyc_GH1X_235_MONOMER or MetaCyc_GH1X_240_MONOMER or MetaCyc_GH1X_1704_MONOMER

288. 3'-Phosphoadenylylsulfate:phenol sulfotransferase (MNXR58524_i), EC 2.8.2.1
   phenol + 3'-phosphoadenosine-5'-phosphosulfate <=> aryl sulfate + adenosine 3',5'-bisphosphate  (intracellular)
   Genes: MetaCyc_GH1X_235_MONOMER or MetaCyc_GH1X_240_MONOMER or MetaCyc_GH1X_1704_MONOMER
   KEGG R01242

289. Arylsulfate:phenol sulfotransferase (MNXR59435_i), EC 2.8.2.22
   aryl sulfate + phenol <=> aryl sulfate + phenol  (intracellular)
   Genes: MetaCyc_GH1X_235_MONOMER or MetaCyc_GH1X_240_MONOMER or MetaCyc_GH1X_1704_MONOMER
   KEGG R02996

290. aryl-sulfate sulfohydrolase (MNXR59230_i), EC 3.1.6.1
   H(+) + phenol + sulfate <=> aryl sulfate + H2O  (intracellular)
   Genes: MetaCyc_GH1X_1948_MONOMER or MetaCyc_GH1X_2030_MONOMER or MetaCyc_GH1X_2374_MONOMER or MetaCyc_GH1X_2605_MONOMER or MetaCyc_GH1X_2964_MONOMER or MetaCyc_GH1X_3224_MONOMER or MetaCyc_GH1X_4173_MONOMER
   KEGG R01243

291. phenyl acetate acetylhydrolase (MNXR35585_i), EC 3.1.1.2
   H2O + phenyl acetate <=> H(+) + acetate + phenol  (intracellular)
   Genes: MetaCyc_GH1X_2701_MONOMER
   KEGG R01241, R07342

292. O3-acetyl-L-serine:thiosulfate 2-amino-2-carboxyethyltransferase (reducing, L-cysteine-forming) (MNXR15807_i), EC 2.5.1.47, 2.5.1.49, 4.2.99.8
   H(+) + thioredoxin + trioxidosulfanidosulfate(1-) + O-acetyl-L-serine zwitterion <=> thioredoxin disulfide + acetate + L-cysteine zwitterion + HSO(3)(-)  (intracellular)
   Genes: Shal_1937 or Shal_2581 or Shal_3743 or Shal_0737
   KEGG R04859

293. citrate oxaloacetate-lyase (forming acetate from the pro-S carboxymethyl group of citrate) (MNXR1171_i), EC 4.1.3.6
   citrate <=> acetate + oxaloacetate  (intracellular)
   Genes: Shal_2494
   KEGG R00362

294. O3-Acetyl-L-serine acetate-lyase (adding hydrogen sulfide) (MNXR15376_i), EC 2.5.1.47
   2 H(+) + acetate + L-selenocysteine zwitterion <=> H(+) + O-acetyl-L-serine zwitterion + hydrogen selenide  (intracellular)
   Genes: MetaCyc_GH1X_2677_MONOMER or MetaCyc_GH1X_3866_MONOMER
   KEGG R03601

295. MNXR62703_i
   H(+) + NADPH + glutathioselenol(1-) <=> NADP(+) + glutathione + hydrogen selenide  (intracellular)